AGORA 1.03 Escherichia sp. 4_1_40B: Methionine and cysteine metabolism
Organism: Escherichia sp. 4_1_40B
19 reactions and 18 genes.

- 5 Methyltetrahydropteroyltri L glutamate + S-Adenosyl-L-homocysteine + H+ <-> S-Adenosyl-L-methionine + Tetrahydropteroyltri L glutamate in the cytosol. Methyltransferase, encoded by 457401.3.peg.4613.
- S-Adenosyl-L-homocysteine + H2O <-> Adenine + S-Ribosyl-L-homocysteine in the cytosol. S-adenosylhomocysteine nucleosidase reversible (EC 3.2.2.9), encoded by 457401.3.peg.3664.
- S-Ribosyl-L-homocysteine -> 4,5-dihydroxy-2,3-pentanedione + L-homocysteine in the cytosol. S-ribosylhomocysteine cleavage enzyme (EC 4.4.1.21), encoded by 457401.3.peg.2855.
- 5-Methyltetrahydrofolate + L-homocysteine -> H+ + L-methionine + 5,6,7,8-Tetrahydrofolate in the cytosol. Methionine Synthase (EC 2.1.1.13), encoded by 457401.3.peg.3286.
- ATP + H2O + L-methionine -> S-Adenosyl-L-methionine + phosphate + Diphosphate in the cytosol. Methionine Adenosyltransferase (EC 2.5.1.6), encoded by 457401.3.peg.2595.
- 5 Methyltetrahydropteroyltri L glutamate + L-homocysteine -> L-methionine + Tetrahydropteroyltri L glutamate in the cytosol. 5 methyltetrahydropteroyltriglutamate homocysteine S methyltransferase, encoded by 457401.3.peg.4613.
- L-homoserine + Succinyl-CoA -> CoA + O-Succinyl-L-homoserine in the cytosol. homoserine O-succinyltransferase (EC 2.3.1.46), encoded by 457401.3.peg.3279.
- L-cysteine + O-Succinyl-L-homoserine <-> L-cystathionine + H+ + Succinate in the cytosol. O-succinylhomoserine lyase reversible, encoded by 457401.3.peg.4455.
- L-cystathionine + H2O -> L-homocysteine + Ammonium + pyruvate in the cytosol. cystathionine b-lyase (EC 4.4.1.8), encoded by 457401.3.peg.3182 or 457401.3.peg.440.
- H2O + O-Succinyl-L-homoserine <-> 2-Oxobutanoate + H+ + Ammonium + Succinate in the cytosol. O-succinylhomoserine lyase (elimination), reversible (EC 2.5.1.48, 4.2.99.9, 4.3.1), encoded by 457401.3.peg.4455.
- Hydrogen sulfide + O-Succinyl-L-homoserine -> H+ + L-homocysteine + Succinate in the cytosol. O-succinylhomoserine lyase (H2S), irreversible (EC 2.5.1.-, 2.5.1.48), encoded by 457401.3.peg.4455.
- Phosphoadenosine phosphosulfate + Reduced thioredoxin -> 2 H+ + adenosine 3,5-bismonophosphate(4-) + Sulfite + Oxidized thioredoxin in the cytosol. RE3009C, encoded by 457401.3.peg.2788.
- O-Acetyl-L-serine + Reduced thioredoxin + thiosulfate(2-) <-> acetate + L-cysteine + H+ + Sulfite + Oxidized thioredoxin in the cytosol. cysteine synthase (Thiosulfate), encoded by 457401.3.peg.973 or 457401.3.peg.981.
- L-cysteine + H2O -> Hydrogen sulfide + Ammonium + pyruvate in the cytosol. Cysteine Desulfhydrase (EC 4.4.1.1, 4.4.1.28, 4.4.1.8), encoded by 457401.3.peg.3182.
- O-Acetyl-L-serine + Hydrogen sulfide -> acetate + L-cysteine + H+ in the cytosol. cysteine synthase (EC 2.5.1.47, 2.5.1.65), encoded by 457401.3.peg.973 or 457401.3.peg.981.
- O-Acetyl-L-homoserine + L-cysteine -> acetate + L-cystathionine + H+ in the cytosol. O-Acetyl-L-homoserine succinate-lyase (adding cysteine) (EC 2.5.1.48), encoded by 457401.3.peg.4455.
- 3 H2O + Hydrogen sulfide + 3 NADP+ <-> 5 H+ + 3 NADPH + Sulfite in the cytosol. sulfite reductase (NADPH2) (EC 1.8.1.2), encoded by 457401.3.peg.2786 and 457401.3.peg.2787.
- Acetyl-CoA + L-serine -> O-Acetyl-L-serine + CoA in the cytosol. Serine acetyltransferase (EC 2.3.1.30), encoded by 457401.3.peg.2324 or 457401.3.peg.4084.
- L-serine -> Ammonium + pyruvate in the cytosol. L-Serine Ammonia-Lyase Ec:4.3.1.17, encoded by 457401.3.peg.240 or 457401.3.peg.2749.